Pyrimidine synthesis in Blautia nov ERR2221170
Subsystem of AGORA2 Blautia nov ERR2221170, a genome-scale metabolic model of Blautia nov ERR2221170, version 2.01. It holds 12 reactions and 21 genes.

1. Carbamoyl-Phosphate Synthase (Glutamine-Hydrolysing) (CBPS), EC 6.3.5.5
   2 ATP + L-glutamine + Water + Bicarbonate -> 2 ADP + Carbamoyl phosphate + L-glutamate + 2 proton + hydrogenphosphate  (cytosol)
   Genes: ERR2221170.contigs.RAST.CDS.3659 and ERR2221170.contigs.RAST.CDS.3658
   Rhea 18636; KEGG R00575; MetaNetX MNXR96485

2. aspartate carbamoyltransferase (ASPCT), EC 2.1.3.2
   L-aspartate + Carbamoyl phosphate -> N-Carbamoyl-L-aspartate + proton + hydrogenphosphate  (cytosol)
   Genes: (ERR2221170.contigs.RAST.CDS.1537 or ERR2221170.contigs.RAST.CDS.418) or (ERR2221170.contigs.RAST.CDS.1538 or ERR2221170.contigs.RAST.CDS.419)
   Rhea 20016; KEGG R01397; MetaNetX MNXR96080

3. Dihydroorotase (DHORTS), EC 3.5.2.3
   (S)-dihydroorotate + Water <-> N-Carbamoyl-L-aspartate + proton  (cytosol)
   Genes: ERR2221170.contigs.RAST.CDS.2904
   Rhea 24299; KEGG R01993; MetaNetX MNXR97428

4. CTP Synthase (Glutamine) (CTPS2), EC 6.3.4.2
   ATP + L-glutamine + Water + UTP -> ADP + CTP + L-glutamate + 2 proton + hydrogenphosphate  (cytosol)
   Genes: ERR2221170.contigs.RAST.CDS.2988
   Rhea 26429; KEGG R00573; MetaNetX MNXR96945

5. dihydoorotic acid dehydrogenase (quinone8) (DHORD2), EC 1.3.5.2
   (S)-dihydroorotate + Ubiquinone-8 -> Orotate + Ubiquinol-8  (cytosol)
   Genes: ERR2221170.contigs.RAST.CDS.911 and ERR2221170.contigs.RAST.CDS.910
   MetaNetX MNXR68704

6. Orotidine-5-phosphate pyrophosphate phosphoribosyltransferase (OROTPT), EC 2.4.2.10
   Orotate + 5-Phospho-alpha-D-ribose 1-diphosphate -> Orotidine 5-phosphate + Diphosphate  (cytosol)
   Genes: ERR2221170.contigs.RAST.CDS.913
   MetaNetX MNXR69599

7. Orotidine-5-Phosphate Decarboxylase (OMPDC), EC 4.1.1.23
   proton + Orotidine 5-phosphate -> Carbon dioxide + UMP  (cytosol)
   Genes: ERR2221170.contigs.RAST.CDS.909
   Rhea 11599; KEGG R00965; MetaNetX MNXR102190

8. dihydroorotic acid (menaquinone-8) (DHORD5), EC 1.3.5.2
   (S)-dihydroorotate + Menaquinone 8 -> Menaquinol 8 + Orotate  (cytosol)
   Genes: ERR2221170.contigs.RAST.CDS.911 and ERR2221170.contigs.RAST.CDS.910
   MetaNetX MNXR26702

9. Uridine Kinase (ATP:Uridine) (URIK1), EC 2.7.1.213, 2.7.1.48
   ATP + Uridine -> ADP + proton + UMP  (cytosol)
   Genes: ERR2221170.contigs.RAST.CDS.1540 or ERR2221170.contigs.RAST.CDS.1
   KEGG R00964; MetaNetX MNXR105162

10. uridine kinase (GTP:Uridine) (URIK2), EC 2.7.1.48
   GTP + Uridine -> GDP + proton + UMP  (cytosol)
   Genes: ERR2221170.contigs.RAST.CDS.1540 or ERR2221170.contigs.RAST.CDS.1
   KEGG R00968; MetaNetX MNXR105163

11. uridine kinase (ITP:Uridine) (URIK3), EC 2.7.1.48
   ITP(3-) + Uridine -> proton + IDP(3-) + UMP  (cytosol)
   Genes: ERR2221170.contigs.RAST.CDS.1540 or ERR2221170.contigs.RAST.CDS.1
   KEGG R00970; MetaNetX MNXR105164

12. yUMP synthetase (YUMPS), EC 4.2.1.70
   alpha-D-Ribose 5-phosphate + uracil <-> Water + Pseudouridine 5-phosphate  (cytosol)
   Genes: (ERR2221170.contigs.RAST.CDS.1516 and ERR2221170.contigs.RAST.CDS.3582) or (ERR2221170.contigs.RAST.CDS.1580 and unknown genes and ERR2221170.contigs.RAST.CDS.1882 and (ERR2221170.contigs.RAST.CDS.1842 or ERR2221170.contigs.RAST.CDS.3111 or ERR2221170.contigs.RAST.CDS.2313))
   MetaNetX MNXR70083